Biosynthesis of secondary metabolites - Pseudomonas tritici (part 3 of 3)
KEGG pathway ptrt01110
Organism: Pseudomonas tritici (Prokaryotes > Bacteria > other Gammaproteobacteria > Pseudomonas)
Derived from the reference map by orthology, which does not show that the pathway is active here.

Further reactions
sn-Glycerol 3-phosphate <=> 1-Acyl-sn-glycerol 3-phosphate. sn-Glycerol 3-phosphate + Acyl-CoA <=> 1-Acyl-sn-glycerol 3-phosphate + CoA (R00851, EC 2.3.1.15). Catalysed by glycerol-3-phosphate O-acyltransferase: plsB (HU722_0007335).
sn-Glycerol 3-phosphate <=> 1-Acyl-sn-glycerol 3-phosphate. Acyl phosphate + sn-Glycerol 3-phosphate <=> 1-Acyl-sn-glycerol 3-phosphate + Orthophosphate (R12241, EC 2.3.1.275). Catalysed by acyl phosphate:glycerol-3-phosphate acyltransferase: plsY (HU722_0026955).
D-Ribulose 5-phosphate <=> D-Xylulose 5-phosphate (R01529, EC 5.1.3.1). Catalysed by ribulose-phosphate 3-epimerase: rpe (HU722_0026830).
2-Polyprenyl-6-methoxyphenol <=> 2-Polyprenyl-6-methoxy-1,4-benzoquinone. 2-Polyprenyl-6-methoxyphenol + Oxygen <=> 2-Polyprenyl-6-methoxy-1,4-benzoquinone + H2O (R08773, EC 1.14.13.-). Catalysed by 2-octaprenyl-6-methoxyphenol hydroxylase: ubiH.
2-Polyprenyl-6-methoxy-1,4-benzoquinone <=> 2-Polyprenyl-3-methyl-6-methoxy-1,4-benzoquinone. 2-Polyprenyl-6-methoxy-1,4-benzoquinone + S-Adenosyl-L-methionine <=> 2-Polyprenyl-3-methyl-6-methoxy-1,4-benzoquinone + S-Adenosyl-L-homocysteine (R08774). Catalysed by demethylmenaquinone methyltransferase / 2-methoxy-6-polyprenyl-1,4-benzoquinol methylase: ubiE.
2-Polyprenyl-3-methyl-6-methoxy-1,4-benzoquinone <=> 2-Polyprenyl-3-methyl-5-hydroxy-6-methoxy-1,4-benzoquinone. 2-Polyprenyl-3-methyl-6-methoxy-1,4-benzoquinone + Reduced acceptor + Oxygen <=> 2-Polyprenyl-3-methyl-5-hydroxy-6-methoxy-1,4-benzoquinone + Acceptor + H2O (R08775, EC 1.14.13.-). Catalysed by 3-demethoxyubiquinol 3-hydroxylase: coq7.
D-Fructose 1,6-bisphosphate <=> Glycerone phosphate + D-Glyceraldehyde 3-phosphate (R01068, EC 4.1.2.13). Catalysed by fructose-bisphosphate aldolase, class II: fba (HU722_0027505).
D-Glyceraldehyde 3-phosphate <=> Glycerone phosphate (R01015, EC 5.3.1.1). Catalysed by triosephosphate isomerase (TIM): tpiA (HU722_0025080).
D-Glyceraldehyde 3-phosphate <=> 3-Phospho-D-glyceroyl phosphate. D-Glyceraldehyde 3-phosphate + Orthophosphate + NAD+ <=> 3-Phospho-D-glyceroyl phosphate + NADH + H+ (R01061, EC 1.2.1.12). Catalysed by glyceraldehyde 3-phosphate dehydrogenase (phosphorylating): HU722_0008825, gap (HU722_0023690).
D-Glyceraldehyde 3-phosphate + D-Fructose 6-phosphate <=> D-Erythrose 4-phosphate + D-Xylulose 5-phosphate. D-Fructose 6-phosphate + D-Glyceraldehyde 3-phosphate <=> D-Erythrose 4-phosphate + D-Xylulose 5-phosphate (R01067, EC 2.2.1.1). Catalysed by transketolase: tkt (HU722_0016970), HU722_0017430, HU722_0017435, tkt (HU722_0027530).
D-Glyceraldehyde 3-phosphate + Sedoheptulose 7-phosphate <=> D-Xylulose 5-phosphate + D-Ribose 5-phosphate. Sedoheptulose 7-phosphate + D-Glyceraldehyde 3-phosphate <=> D-Ribose 5-phosphate + D-Xylulose 5-phosphate (R01641, EC 2.2.1.1). Catalysed by transketolase: tkt, HU722_0017430, HU722_0017435.
D-Ribose 5-phosphate <=> 5-Phospho-alpha-D-ribose 1-diphosphate. ATP + D-Ribose 5-phosphate <=> AMP + 5-Phospho-alpha-D-ribose 1-diphosphate (R01049, EC 2.7.6.1). Catalysed by ribose-phosphate pyrophosphokinase: HU722_0004850.
D-Ribose 5-phosphate <=> D-Ribulose 5-phosphate (R01056, EC 5.3.1.6). Catalysed by ribose 5-phosphate isomerase A: rpiA (HU722_0028105); ribose 5-phosphate isomerase B: rpiB (HU722_0011840).
D-Glyceraldehyde 3-phosphate + Sedoheptulose 7-phosphate <=> D-Erythrose 4-phosphate + D-Fructose 6-phosphate. Sedoheptulose 7-phosphate + D-Glyceraldehyde 3-phosphate <=> D-Erythrose 4-phosphate + D-Fructose 6-phosphate (R08575, EC 2.2.1.2). Catalysed by transaldolase: tal (HU722_0008915), HU722_0010655, tal (HU722_0017470).
D-Fructose 6-phosphate <=> D-Fructose 1,6-bisphosphate. D-Fructose 1,6-bisphosphate + H2O <=> D-Fructose 6-phosphate + Orthophosphate (R00762, EC 3.1.3.11). Catalysed by fructose-1,6-bisphosphatase I: HU722_0002680.
L-2-Aminoadipate <=> 2-Oxoadipate. L-2-Aminoadipate + 2-Oxoglutarate <=> 2-Oxoadipate + L-Glutamate (R01939, EC 2.6.1.39). Catalysed by 2-aminoadipate transaminase: HU722_0020445.
2-Oxoadipate <=> Glutaryl-CoA. 2-Oxoadipate + CoA + NAD+ <=> Glutaryl-CoA + CO2 + NADH + H+ (R01933, EC 1.2.1.-). Catalysed by dihydrolipoyl dehydrogenase: lpdA; 2-oxoglutarate dehydrogenase E2 component (dihydrolipoamide succinyltransferase): odhB.
Glutaryl-CoA <=> Crotonoyl-CoA. Glutaryl-CoA + Electron-transferring flavoprotein <=> Crotonoyl-CoA + Reduced electron-transferring flavoprotein + CO2 (R02488, EC 1.3.8.6). Catalysed by glutaryl-CoA dehydrogenase: HU722_0001580.
Indole <=> L-Tryptophan. L-Serine + Indole <=> L-Tryptophan + H2O (R00674, EC 4.2.1.20). Catalysed by tryptophan synthase alpha chain: trpA; tryptophan synthase beta chain: trpB.
Shikimate <=> 3-Dehydroshikimate. Shikimate + PQQ <=> 3-Dehydroshikimate + PQQH2 (R02415, EC 1.1.5.8). Catalysed by quinate dehydrogenase (quinone): HU722_0011850.
Urea <=> Urea-1-carboxylate. ATP + Urea + HCO3- <=> ADP + Orthophosphate + Urea-1-carboxylate (R00774, EC 6.3.4.6). Catalysed by urea/guanidine carboxylase: HU722_0022925.
L-Arginine <=> L-Citrulline. L-Arginine + H2O <=> L-Citrulline + Ammonia (R00552, EC 3.5.3.6). Catalysed by arginine deiminase: arcA (HU722_0023325).
L-Arginine <=> Agmatine. L-Arginine <=> Agmatine + CO2 (R00566, EC 4.1.1.19). Catalysed by arginine decarboxylase: HU722_0013105; arginine decarboxylase: speA (HU722_0004030).
Agmatine <=> N-Carbamoylputrescine. Agmatine + H2O <=> N-Carbamoylputrescine + Ammonia (R01416, EC 3.5.3.12). Catalysed by agmatine deiminase: aguA (HU722_0002395).
Prephenate <=> 3-(4-Hydroxyphenyl)pyruvate. Prephenate + NAD+ <=> 3-(4-Hydroxyphenyl)pyruvate + CO2 + NADH + H+ (R01728, EC 1.3.1.12). Catalysed by cyclohexadieny/prephenate dehydrogenase / 3-phosphoshikimate 1-carboxyvinyltransferase: HU722_0009200.
Isocitrate <=> Oxalosuccinate. Isocitrate + NADP+ <=> Oxalosuccinate + NADPH + H+ (R01899, EC 1.1.1.42). Catalysed by isocitrate dehydrogenase: icd (HU722_0017905), HU722_0017910.
Oxalosuccinate <=> 2-Oxoglutarate. Oxalosuccinate <=> 2-Oxoglutarate + CO2 (R00268, EC 1.1.1.42). Catalysed by isocitrate dehydrogenase: icd, HU722_0017910.
(S)-Malate <=> Oxaloacetate. (S)-Malate + Quinone <=> Oxaloacetate + Hydroquinone (R00361, EC 1.1.5.4). Catalysed by malate dehydrogenase (quinone): mqo (HU722_0005745), mqo (HU722_0009030).
(S)-Malate <=> Fumarate. (S)-Malate <=> Fumarate + H2O (R01082, EC 4.2.1.2). Catalysed by fumarate hydratase, class I: HU722_0023630; fumarate hydratase, class II: HU722_0005595, HU722_0020115.
D-Glucose 1-phosphate <=> alpha-D-Glucose 6-phosphate (R00959, EC 5.4.2.2). Catalysed by phosphoglucomutase: pgm (HU722_0014330); phosphomannomutase / phosphoglucomutase: HU722_0000120.
alpha-D-Glucose 6-phosphate <=> beta-D-Glucose 6-phosphate (R02739, EC 5.1.3.15, 5.3.1.9). Catalysed by glucose-6-phosphate 1-epimerase: HU722_0000440; glucose-6-phosphate isomerase: pgi (HU722_0025000).
beta-D-Glucose 6-phosphate <=> D-Glucono-1,5-lactone 6-phosphate. beta-D-Glucose 6-phosphate + NADP+ <=> D-Glucono-1,5-lactone 6-phosphate + NADPH + H+ (R02736, EC 1.1.1.363, 1.1.1.49). Catalysed by glucose-6-phosphate 1-dehydrogenase: zwf (HU722_0013295), zwf (HU722_0023110).
D-Glucono-1,5-lactone 6-phosphate <=> 6-Phospho-D-gluconate. D-Glucono-1,5-lactone 6-phosphate + H2O <=> 6-Phospho-D-gluconate (R02035, EC 3.1.1.31). Catalysed by 6-phosphogluconolactonase: pgl (HU722_0023105); 6-phosphogluconolactonase: HU722_0016655.
6-Phospho-D-gluconate <=> D-Ribulose 5-phosphate. 6-Phospho-D-gluconate + NADP+ <=> D-Ribulose 5-phosphate + CO2 + NADPH + H+ (R01528, EC 1.1.1.44). Catalysed by 6-phosphogluconate dehydrogenase: gnd (HU722_0013290).
6-Phospho-D-gluconate <=> D-Ribulose 5-phosphate. 6-Phospho-D-gluconate + NAD+ <=> D-Ribulose 5-phosphate + CO2 + NADH + H+ (R10221, EC 1.1.1.343). Catalysed by 6-phosphogluconate dehydrogenase: gnd.
beta-D-Glucose 6-phosphate <=> D-Glucono-1,5-lactone 6-phosphate. beta-D-Glucose 6-phosphate + NAD+ <=> D-Glucono-1,5-lactone 6-phosphate + NADH + H+ (R10907, EC 1.1.1.363). Catalysed by glucose-6-phosphate 1-dehydrogenase: zwf.
alpha-D-Glucose 6-phosphate <=> beta-D-Fructose 6-phosphate (R02740, EC 5.3.1.9). Catalysed by glucose-6-phosphate isomerase: pgi.
alpha-D-Glucose 6-phosphate <=> D-Fructose 6-phosphate (R13199, EC 5.3.1.9). Catalysed by glucose-6-phosphate isomerase: pgi.
D-Glucose 1-phosphate <=> D-Glucose 6-phosphate (R08639, EC 5.4.2.2). Catalysed by phosphoglucomutase: pgm; phosphomannomutase / phosphoglucomutase: HU722_0000120.
D-Glucose 6-phosphate <=> D-Glucose. ATP + D-Glucose <=> ADP + D-Glucose 6-phosphate (R00299, EC 2.7.1.2). Catalysed by glucokinase: HU722_0023680.
D-Glucono-1,5-lactone <=> D-Gluconic acid. D-Glucono-1,5-lactone + H2O <=> D-Gluconic acid (R01519, EC 3.1.1.17). Catalysed by gluconolactonase: HU722_0016415.
D-Gluconic acid <=> 6-Phospho-D-gluconate. ATP + D-Gluconic acid <=> ADP + 6-Phospho-D-gluconate (R01737, EC 2.7.1.12). Catalysed by gluconokinase: HU722_0022990.
D-Glucose <=> D-Glucono-1,5-lactone. D-Glucose + Ubiquinone <=> D-Glucono-1,5-lactone + Ubiquinol (R06620, EC 1.1.5.2). Catalysed by quinoprotein glucose dehydrogenase: HU722_0006620.
D-Glucose 6-phosphate <=> D-Fructose 6-phosphate (R00771, EC 5.3.1.9). Catalysed by glucose-6-phosphate isomerase: pgi.
1D-myo-Inositol 3-phosphate <=> myo-Inositol. 1D-myo-Inositol 3-phosphate + H2O <=> myo-Inositol + Orthophosphate (R01187, EC 3.1.3.25). Catalysed by myo-inositol-1(or 4)-monophosphatase: HU722_0024220.
myo-Inositol <=> 2,4,6/3,5-Pentahydroxycyclohexanone. myo-Inositol + NAD+ <=> 2,4,6/3,5-Pentahydroxycyclohexanone + NADH + H+ (R01183, EC 1.1.1.18). Catalysed by myo-inositol 2-dehydrogenase / D-chiro-inositol 1-dehydrogenase: HU722_0011980, HU722_0012860.
Starch <=> D-Glucose 1-phosphate. Starch + Orthophosphate <=> Amylose + D-Glucose 1-phosphate (R02111, EC 2.4.1.1). Catalysed by glycogen phosphorylase: HU722_0002665; 4-alpha-glucanotransferase: malQ (HU722_0015955).
Starch <=> Maltose + Dextrin. Starch <=> Dextrin + Maltose (R02112, EC 3.2.1.1). Catalysed by maltose alpha-D-glucosyltransferase / alpha-amylase: treS (HU722_0013655).
Maltodextrin <=> Maltose. Maltodextrin + H2O <=> Maltose (R11262, EC 3.2.1.1). Catalysed by maltose alpha-D-glucosyltransferase / alpha-amylase: treS.
L-Homoserine <=> O-Succinyl-L-homoserine. Succinyl-CoA + L-Homoserine <=> CoA + O-Succinyl-L-homoserine (R01777, EC 2.3.1.46). Catalysed by homoserine O-acetyltransferase/O-succinyltransferase: HU722_0027830.
Succinate <=> Succinyl-CoA. ATP + Succinate + CoA <=> ADP + Orthophosphate + Succinyl-CoA (R00405, EC 6.2.1.5). Catalysed by succinyl-CoA synthetase alpha subunit: sucD (HU722_0009975); succinyl-CoA synthetase beta subunit: sucC (HU722_0009970).
Succinate <=> Fumarate. Quinone + Succinate <=> Hydroquinone + Fumarate (R02164, EC 1.3.5.1). Catalysed by succinate dehydrogenase flavoprotein subunit: sdhA (HU722_0009945); succinate dehydrogenase iron-sulfur subunit: HU722_0009950; succinate dehydrogenase cytochrome b subunit: sdhC (HU722_0009935); succinate dehydrogenase membrane anchor subunit: sdhD (HU722_0009940).
Succinate <=> Succinyl-CoA. Succinyl-CoA + Acetate <=> Acetyl-CoA + Succinate (R10343, EC 2.8.3.18). Catalysed by succinyl-CoA:acetate CoA-transferase: HU722_0001555.
L-Threonine <=> Glycine. L-Threonine <=> Glycine + Acetaldehyde (R00751, EC 4.1.2.48). Catalysed by threonine aldolase: ltaE (HU722_0022670), HU722_0027265.
L-Threonine <=> 2-Oxobutanoate. L-Threonine <=> 2-Oxobutanoate + Ammonia (R00996, EC 4.3.1.19). Catalysed by threonine dehydratase: ilvA.
beta-Citronellol <=> (R)-(+)-Citronellal. beta-Citronellol + NAD+ <=> (R)-(+)-Citronellal + NADH + H+ (R10125, EC 1.1.1.-). Catalysed by citronellol/citronellal dehydrogenase: HU722_0020645.
Penicillin <=> 6-Aminopenicillanate. Penicillin + H2O <=> Carboxylate + 6-Aminopenicillanate (R02170, EC 3.5.1.11). Catalysed by penicillin G amidase: HU722_0028170.
Fe-coproporphyrin III <=> Coproporphyrin III. Fe-coproporphyrin III + 2 H+ <=> Coproporphyrin III + Fe2+ (R11329, EC 4.99.1.9). Catalysed by protoporphyrin/coproporphyrin ferrochelatase: hemH.
Aminofructose 6-phosphate <=> Iminoerythrose 4-phosphate. Aminofructose 6-phosphate + D-Ribose 5-phosphate <=> Iminoerythrose 4-phosphate + Sedoheptulose 7-phosphate (R06590, EC 2.2.1.1). Catalysed by transketolase: tkt, HU722_0017430, HU722_0017435.
AMP <=> ADP. ATP + AMP <=> 2 ADP (R00127, EC 2.7.4.3). Catalysed by adenylate kinase: adk (HU722_0007265).
IMP <=> 1-(5'-Phosphoribosyl)-5-formamido-4-imidazolecarboxamide. IMP + H2O <=> 1-(5'-Phosphoribosyl)-5-formamido-4-imidazolecarboxamide (R01127, EC 3.5.4.10). Catalysed by phosphoribosylaminoimidazolecarboxamide formyltransferase / IMP cyclohydrolase: purH (HU722_0003965).
IMP <=> Xanthosine 5'-phosphate. IMP + NAD+ + H2O <=> Xanthosine 5'-phosphate + NADH + H+ (R01130, EC 1.1.1.205). Catalysed by IMP dehydrogenase: guaB (HU722_0024080).
Xanthosine 5'-phosphate <=> Xanthine. Xanthosine 5'-phosphate + Diphosphate <=> Xanthine + 5-Phospho-alpha-D-ribose 1-diphosphate (R02142, EC 2.4.2.22, 2.4.2.8). Catalysed by hypoxanthine phosphoribosyltransferase: HU722_0005725; xanthine phosphoribosyltransferase: HU722_0000010.
Xanthosine 5'-phosphate <=> Xanthosine. Xanthosine 5'-phosphate + H2O <=> Xanthosine + Orthophosphate (R02719, EC 3.1.3.5). Catalysed by 5'-nucleotidase: HU722_0009490, HU722_0014260; 5'/3'-nucleotidase: surE (HU722_0007550).
Xanthosine <=> Xanthine. Xanthosine + Orthophosphate <=> Xanthine + alpha-D-Ribose 1-phosphate (R02297, EC 2.4.2.1). Catalysed by purine/pyrimidine-nucleoside phosphorylase: HU722_0020675.
L-Asparagine <=> L-Aspartate. L-Asparagine + H2O <=> L-Aspartate + Ammonia (R00485, EC 3.5.1.1, 3.5.1.38). Catalysed by L-asparaginase: HU722_0000480; glutamin-(asparagin-)ase: HU722_0019275.
Sulfate <=> Adenylyl sulfate. ATP + Sulfate <=> Diphosphate + Adenylyl sulfate (R00529, EC 2.7.7.4). Catalysed by bifunctional enzyme CysN/CysC: cysN (HU722_0004995); sulfate adenylyltransferase subunit 2: cysD (HU722_0004990).
L-Asparagine <=> L-Aspartate. ATP + L-Aspartate + L-Glutamine + H2O <=> AMP + Diphosphate + L-Asparagine + L-Glutamate (R00578, EC 6.3.5.4). Catalysed by asparagine synthase (glutamine-hydrolysing): asnB (HU722_0010620), HU722_0020140.
N-Acetylornithine <=> L-Ornithine. N-Acetylornithine + H2O <=> Acetate + L-Ornithine (R00669, EC 3.5.1.16). Catalysed by acetylornithine deacetylase: argE (HU722_0018935), argE (HU722_0028290).
Ethanol <=> Acetaldehyde. Ethanol + NADP+ <=> Acetaldehyde + NADPH + H+ (R00746, EC 1.1.1.2). Catalysed by alcohol dehydrogenase (NADP+): HU722_0012105, HU722_0022325.
Ethanol <=> Acetaldehyde. Ethanol + NAD+ <=> Acetaldehyde + NADH + H+ (R00754, EC 1.1.1.1). Catalysed by alcohol dehydrogenase: HU722_0014570; S-(hydroxymethyl)glutathione dehydrogenase / alcohol dehydrogenase: HU722_0007530; alcohol dehydrogenase: yiaY (HU722_0008080).
5-Phosphoribosylamine <=> 5-Phospho-alpha-D-ribose 1-diphosphate. 5-Phosphoribosylamine + Diphosphate + L-Glutamate <=> L-Glutamine + 5-Phospho-alpha-D-ribose 1-diphosphate + H2O (R01072, EC 2.4.2.14). Catalysed by amidophosphoribosyltransferase: purF (HU722_0019390).
L-Leucine <=> 4-Methyl-2-oxopentanoate. L-Leucine + H2O + NAD+ <=> 4-Methyl-2-oxopentanoate + Ammonia + NADH + H+ (R01088, EC 1.4.1.9). Catalysed by leucine dehydrogenase: HU722_0006375.
L-Leucine <=> 4-Methyl-2-oxopentanoate. L-Leucine + 2-Oxoglutarate <=> 4-Methyl-2-oxopentanoate + L-Glutamate (R01090, EC 2.6.1.42). Catalysed by branched-chain amino acid aminotransferase: HU722_0011035.
Butanoyl-CoA <=> Crotonoyl-CoA. Butanoyl-CoA + NAD+ <=> Crotonoyl-CoA + NADH + H+ (R01171, EC 1.3.1.44). Catalysed by enoyl-[acyl-carrier protein] reductase / trans-2-enoyl-CoA reductase (NAD+): HU722_0009070.
Butanoyl-CoA <=> Crotonoyl-CoA. Butanoyl-CoA + FAD <=> FADH2 + Crotonoyl-CoA (R01175, EC 1.3.8.1, 1.3.8.7). Catalysed by butyryl-CoA dehydrogenase: HU722_0015270; acyl-CoA dehydrogenase: HU722_0018290, HU722_0021540.
alpha-D-Glucose <=> beta-D-Glucose (R01602, EC 5.1.3.3). Catalysed by aldose 1-epimerase: HU722_0010945, HU722_0011940.
beta-D-Glucose <=> beta-D-Glucose 6-phosphate. ATP + beta-D-Glucose <=> ADP + beta-D-Glucose 6-phosphate (R01600, EC 2.7.1.2). Catalysed by glucokinase: HU722_0023680.
Apo-[acyl-carrier protein] <=> Acyl-carrier protein. CoA + Apo-[acyl-carrier protein] <=> Adenosine 3',5'-bisphosphate + Acyl-carrier protein (R01625, EC 2.7.8.7). Catalysed by enterobactin synthetase component D / holo-[acyl-carrier protein] synthase: HU722_0022535.
alpha-D-Glucose <=> alpha-D-Glucose 6-phosphate. ATP + alpha-D-Glucose <=> ADP + alpha-D-Glucose 6-phosphate (R01786, EC 2.7.1.2). Catalysed by glucokinase: HU722_0023680.
(S)-3-Hydroxybutanoyl-CoA <=> Acetoacetyl-CoA. (S)-3-Hydroxybutanoyl-CoA + NAD+ <=> Acetoacetyl-CoA + NADH + H+ (R01975, EC 1.1.1.35). Catalysed by 3-hydroxyacyl-CoA dehydrogenase / enoyl-CoA hydratase / 3-hydroxybutyryl-CoA epimerase: HU722_0022230; 3-hydroxyacyl-CoA dehydrogenase / enoyl-CoA hydratase / 3-hydroxybutyryl-CoA epimerase / enoyl-CoA isomerase: fadB (HU722_0008760).
N-Acetylornithine <=> N-Acetyl-L-glutamate 5-semialdehyde. N-Acetylornithine + 2-Oxoglutarate <=> N-Acetyl-L-glutamate 5-semialdehyde + L-Glutamate (R02283, EC 2.6.1.11). Catalysed by acetylornithine/N-succinyldiaminopimelate aminotransferase: HU722_0009090, HU722_0019690, HU722_0027040.
Prunasin <=> Mandelonitrile. Prunasin + H2O <=> Mandelonitrile + D-Glucose (R02558, EC 3.2.1.21). Catalysed by beta-glucosidase: bglX, HU722_0019100.
(R,R)-Butane-2,3-diol <=> (R)-Acetoin. (R,R)-Butane-2,3-diol + NAD+ <=> (R)-Acetoin + NADH + H+ (R02946, EC 1.1.1.4). Catalysed by (R,R)-butanediol dehydrogenase / meso-butanediol dehydrogenase / diacetyl reductase: HU722_0021945; meso-butanediol dehydrogenase / (S,S)-butanediol dehydrogenase / diacetyl reductase: HU722_0012745.
Prunasin <=> Amygdalin. Prunasin + D-Glucose <=> Amygdalin + H2O (R02985, EC 3.2.1.21). Catalysed by beta-glucosidase: bglX, HU722_0019100.
(S)-3-Hydroxybutanoyl-CoA <=> Crotonoyl-CoA. (S)-3-Hydroxybutanoyl-CoA <=> Crotonoyl-CoA + H2O (R03026, EC 4.2.1.17). Catalysed by enoyl-CoA hydratase: HU722_0015265; 3-hydroxyacyl-CoA dehydrogenase / enoyl-CoA hydratase / 3-hydroxybutyryl-CoA epimerase: HU722_0022230; 3-hydroxyacyl-CoA dehydrogenase / enoyl-CoA hydratase / 3-hydroxybutyryl-CoA epimerase / enoyl-CoA isomerase: fadB.
(S)-2-Methylbutanoyl-CoA <=> 2-Methylbut-2-enoyl-CoA. (S)-2-Methylbutanoyl-CoA + Acceptor <=> 2-Methylbut-2-enoyl-CoA + Reduced acceptor (R03172, EC 1.3.8.1, 1.3.8.7). Catalysed by butyryl-CoA dehydrogenase: HU722_0015270; acyl-CoA dehydrogenase: HU722_0018290, HU722_0021540.
Links (S)-2-Methylbutanoyl-CoA and CoA. (S)-2-Methylbutanoyl-CoA + Enzyme N6-(dihydrolipoyl)lysine <=> CoA + [Dihydrolipoyllysine-residue (2-methylpropanoyl)transferase] S-(2-methylbutanoyl)dihydrolipoyllysine (R03174, EC 2.3.1.168). Catalysed by 2-oxoisovalerate dehydrogenase E2 component (dihydrolipoyl transacylase): HU722_0011045.
(S,S)-Butane-2,3-diol <=> (S)-Acetoin. (S,S)-Butane-2,3-diol + NAD+ <=> (S)-Acetoin + NADH + H+ (R03707, EC 1.1.1.76). Catalysed by meso-butanediol dehydrogenase / (S,S)-butanediol dehydrogenase / diacetyl reductase: HU722_0012745; meso-butanediol dehydrogenase / (S,S)-butanediol dehydrogenase / diacetyl reductase: HU722_0018810.
5-Phosphoribosylamine <=> 5'-Phosphoribosylglycinamide. ATP + 5-Phosphoribosylamine + Glycine <=> ADP + Orthophosphate + 5'-Phosphoribosylglycinamide (R04144, EC 6.3.4.13). Catalysed by phosphoribosylamine---glycine ligase: purD (HU722_0003960).
5'-Phosphoribosylglycinamide <=> 5'-Phosphoribosyl-N-formylglycinamide. 10-Formyltetrahydrofolate + 5'-Phosphoribosylglycinamide <=> Tetrahydrofolate + 5'-Phosphoribosyl-N-formylglycinamide (R04325, EC 2.1.2.2). Catalysed by phosphoribosylglycinamide formyltransferase 1: purN (HU722_0021160).
5'-Phosphoribosyl-N-formylglycinamide <=> 2-(Formamido)-N1-(5'-phosphoribosyl)acetamidine. ATP + 5'-Phosphoribosyl-N-formylglycinamide + L-Glutamine + H2O <=> ADP + Orthophosphate + 2-(Formamido)-N1-(5'-phosphoribosyl)acetamidine + L-Glutamate (R04463, EC 6.3.5.3). Catalysed by phosphoribosylformylglycinamidine synthase: purL (HU722_0024030).
2-(Formamido)-N1-(5'-phosphoribosyl)acetamidine <=> Aminoimidazole ribotide. ATP + 2-(Formamido)-N1-(5'-phosphoribosyl)acetamidine <=> ADP + Orthophosphate + Aminoimidazole ribotide (R04208, EC 6.3.3.1). Catalysed by phosphoribosylformylglycinamidine cyclo-ligase: purM (HU722_0021155).
Aminoimidazole ribotide <=> 5-Carboxyamino-1-(5-phospho-D-ribosyl)imidazole. ATP + Aminoimidazole ribotide + HCO3- <=> ADP + Orthophosphate + 5-Carboxyamino-1-(5-phospho-D-ribosyl)imidazole (R07404, EC 6.3.4.18). Catalysed by 5-(carboxyamino)imidazole ribonucleotide synthase: HU722_0000455.
5-Carboxyamino-1-(5-phospho-D-ribosyl)imidazole <=> 1-(5-Phospho-D-ribosyl)-5-amino-4-imidazolecarboxylate (R07405, EC 5.4.99.18). Catalysed by 5-(carboxyamino)imidazole ribonucleotide mutase: purE (HU722_0000460).
1-(5-Phospho-D-ribosyl)-5-amino-4-imidazolecarboxylate <=> 1-(5'-Phosphoribosyl)-5-amino-4-(N-succinocarboxamide)-imidazole. ATP + 1-(5-Phospho-D-ribosyl)-5-amino-4-imidazolecarboxylate + L-Aspartate <=> ADP + Orthophosphate + 1-(5'-Phosphoribosyl)-5-amino-4-(N-succinocarboxamide)-imidazole (R04591, EC 6.3.2.6). Catalysed by phosphoribosylaminoimidazole-succinocarboxamide synthase: HU722_0008355.
1-(5'-Phosphoribosyl)-5-amino-4-(N-succinocarboxamide)-imidazole <=> 1-(5'-Phosphoribosyl)-5-amino-4-imidazolecarboxamide. 1-(5'-Phosphoribosyl)-5-amino-4-(N-succinocarboxamide)-imidazole <=> Fumarate + 1-(5'-Phosphoribosyl)-5-amino-4-imidazolecarboxamide (R04559, EC 4.3.2.2). Catalysed by adenylosuccinate lyase: purB (HU722_0017935).
1-(5'-Phosphoribosyl)-5-amino-4-imidazolecarboxamide <=> 1-(5'-Phosphoribosyl)-5-formamido-4-imidazolecarboxamide. 10-Formyltetrahydrofolate + 1-(5'-Phosphoribosyl)-5-amino-4-imidazolecarboxamide <=> Tetrahydrofolate + 1-(5'-Phosphoribosyl)-5-formamido-4-imidazolecarboxamide (R04560, EC 2.1.2.3). Catalysed by phosphoribosylaminoimidazolecarboxamide formyltransferase / IMP cyclohydrolase: purH.
5'-Phosphoribosylglycinamide <=> 5'-Phosphoribosyl-N-formylglycinamide. Formate + ATP + 5'-Phosphoribosylglycinamide <=> ADP + Orthophosphate + 5'-Phosphoribosyl-N-formylglycinamide (R06974, EC 6.3.1.21). Catalysed by phosphoribosylglycinamide formyltransferase 2: purT (HU722_0023945).
(2S,3S)-3-Hydroxy-2-methylbutanoyl-CoA <=> 2-Methylacetoacetyl-CoA. (2S,3S)-3-Hydroxy-2-methylbutanoyl-CoA + NAD+ <=> 2-Methylacetoacetyl-CoA + NADH + H+ (R04203, EC 1.1.1.35). Catalysed by 3-hydroxyacyl-CoA dehydrogenase / enoyl-CoA hydratase / 3-hydroxybutyryl-CoA epimerase: HU722_0022230; 3-hydroxyacyl-CoA dehydrogenase / enoyl-CoA hydratase / 3-hydroxybutyryl-CoA epimerase / enoyl-CoA isomerase: fadB.
(2S,3S)-3-Hydroxy-2-methylbutanoyl-CoA <=> 2-Methylbut-2-enoyl-CoA. (2S,3S)-3-Hydroxy-2-methylbutanoyl-CoA <=> 2-Methylbut-2-enoyl-CoA + H2O (R04204, EC 4.2.1.17). Catalysed by enoyl-CoA hydratase: HU722_0015265; 3-hydroxyacyl-CoA dehydrogenase / enoyl-CoA hydratase / 3-hydroxybutyryl-CoA epimerase: HU722_0022230; 3-hydroxyacyl-CoA dehydrogenase / enoyl-CoA hydratase / 3-hydroxybutyryl-CoA epimerase / enoyl-CoA isomerase: fadB.
2-Octaprenyl-6-methoxy-1,4-benzoquinone <=> 2-Octaprenyl-3-methyl-6-methoxy-1,4-benzoquinone. 2-Octaprenyl-6-methoxy-1,4-benzoquinone + S-Adenosyl-L-methionine <=> 2-Octaprenyl-3-methyl-6-methoxy-1,4-benzoquinone + S-Adenosyl-L-homocysteine (R04990). Catalysed by demethylmenaquinone methyltransferase / 2-methoxy-6-polyprenyl-1,4-benzoquinol methylase: ubiE.
Ethanol <=> Acetaldehyde. Ethanol + 2 Ferricytochrome c <=> 2 Ferrocytochrome c + Acetaldehyde + 2 H+ (R05198, EC 1.1.2.8). Catalysed by alcohol dehydrogenase (cytochrome c): exaA (HU722_0010890).
2-Octaprenyl-3-methyl-5-hydroxy-6-methoxy-1,4-benzoquinone <=> Ubiquinone-8. 2-Octaprenyl-3-methyl-5-hydroxy-6-methoxy-1,4-benzoquinone + S-Adenosyl-L-methionine <=> Ubiquinone-8 + S-Adenosyl-L-homocysteine (R05614, EC 2.1.1.64). Catalysed by 2-polyprenyl-6-hydroxyphenyl methylase / 3-demethylubiquinone-9 3-methyltransferase: ubiG.
Ethanol <=> Acetaldehyde. Ethanol + Ubiquinone <=> Acetaldehyde + Ubiquinol (R09479, EC 1.1.5.5). Catalysed by alcohol dehydrogenase (quinone), cytochrome c subunit: HU722_0001275, HU722_0011680.
meso-2,3-Butanediol <=> (S)-Acetoin. meso-2,3-Butanediol + NAD+ <=> (S)-Acetoin + NADH + H+ (R10504, EC 1.1.1.-). Catalysed by (R,R)-butanediol dehydrogenase / meso-butanediol dehydrogenase / diacetyl reductase: HU722_0021945.
meso-2,3-Butanediol <=> (R)-Acetoin. meso-2,3-Butanediol + NAD+ <=> (R)-Acetoin + NADH + H+ (R10505, EC 1.1.1.-). Catalysed by meso-butanediol dehydrogenase / (S,S)-butanediol dehydrogenase / diacetyl reductase: HU722_0012745; meso-butanediol dehydrogenase / (S,S)-butanediol dehydrogenase / diacetyl reductase: HU722_0018810.
Tabtoxinine-beta-lactam <=> N1-Acetyl-tabtoxinine-beta-lactam. Acetyl-CoA + Tabtoxinine-beta-lactam <=> CoA + N1-Acetyl-tabtoxinine-beta-lactam (R10893, EC 2.3.1.-). Catalysed by acetyltransferase: HU722_0003830.
UDP-glucose <=> D-Glucose 1-phosphate. UTP + D-Glucose 1-phosphate <=> Diphosphate + UDP-glucose (R00289, EC 2.7.7.9). Catalysed by UTP--glucose-1-phosphate uridylyltransferase: galU (HU722_0015470).
D-Fructose <=> D-Fructose 6-phosphate. ATP + D-Fructose <=> ADP + D-Fructose 6-phosphate (R00760, EC 2.7.1.4). Catalysed by fructokinase: HU722_0013545.
(S)-3-Methyl-2-oxopentanoic acid + Enzyme N6-(lipoyl)lysine <=> [Dihydrolipoyllysine-residue (2-methylpropanoyl)transferase] S-(2-methylbutanoyl)dihydrolipoyllysine + CO2 (R04225, EC 1.2.4.4). Catalysed by 2-oxoisovalerate dehydrogenase E1 component subunit alpha: HU722_0011055; 2-oxoisovalerate dehydrogenase E1 component subunit beta: HU722_0011050.
Enzyme N6-(dihydrolipoyl)lysine + NAD+ <=> Enzyme N6-(lipoyl)lysine + NADH + H+ (R07618, EC 1.8.1.4). Catalysed by dihydrolipoyl dehydrogenase: lpdA.

Other genes on the map
glpE (HU722_0026920): thiosulfate sulfurtransferase GlpE [K02439; EC 2.8.1.1]
plsX (HU722_0022460): phosphate acyltransferase PlsX [K03621; EC 2.3.1.274]
HU722_0018575: SidA/IucD/PvdA family monooxygenase [K10531; EC 1.14.13.195, 1.14.13.196]
HU722_0011275: nitrilase family protein [K12251; EC 3.5.1.53]
HU722_0010625: TauD/TfdA family dioxygenase [K22874; EC 1.14.20.9, 1.14.20.10]
HU722_0010630: isocyanide synthase family protein [K22952; EC 4.1.99.24]

Modules complete in this genome
Valine/isoleucine biosynthesis, pyruvate => valine / 2-oxobutanoate => isoleucine (M00019)
Cysteine biosynthesis, serine => cysteine (M00021)
Shikimate pathway, phosphoenolpyruvate + erythrose-4P => chorismate (M00022)
Tryptophan biosynthesis, chorismate => tryptophan (M00023)
Phenylalanine biosynthesis, chorismate => phenylpyruvate => phenylalanine (M00024)
Riboflavin biosynthesis, plants and bacteria, GTP => riboflavin/FMN/FAD (M00125)
C10-C20 isoprenoid biosynthesis, bacteria (M00364)
Histidine biosynthesis, PRPP => histidine (M00026)
Tyrosine biosynthesis, chorismate => arogenate => tyrosine (M00040)
Ubiquinone biosynthesis, prokaryotes, chorismate (+ polyprenyl-PP) => ubiquinol (M00117)
Threonine biosynthesis, aspartate => homoserine => threonine (M00018)
Heme biosynthesis, plants and bacteria, glutamate => heme (M00121)
C5 isoprenoid biosynthesis, non-mevalonate pathway (M00096)
Leucine biosynthesis, 2-oxoisovalerate => 2-oxoisocaproate (M00432)
Siroheme biosynthesis, glutamyl-tRNA => siroheme (M00846)
dTDP-L-Rha biosynthesis, Glc-1P => dTDP-L-Rha (M00793)

Related pathways
Glycolysis / Gluconeogenesis; Citrate cycle (TCA cycle); Pentose phosphate pathway; Ascorbate and aldarate metabolism; Ubiquinone and other terpenoid-quinone biosynthesis; Arginine biosynthesis; Purine metabolism; Alanine, aspartate and glutamate metabolism; Glycine, serine and threonine metabolism; Monobactam biosynthesis; Cysteine and methionine metabolism; Valine, leucine and isoleucine degradation; Valine, leucine and isoleucine biosynthesis; Lysine biosynthesis; Carbapenem biosynthesis; Histidine metabolism; Tryptophan metabolism; Phenylalanine, tyrosine and tryptophan biosynthesis; Novobiocin biosynthesis; Phosphonate and phosphinate metabolism; Cyanoamino acid metabolism; Starch and sucrose metabolism; Streptomycin biosynthesis; Polyketide sugar unit biosynthesis; Acarbose and validamycin biosynthesis; Glycerophospholipid metabolism; alpha-Linolenic acid metabolism; Glyoxylate and dicarboxylate metabolism; Butanoate metabolism; Riboflavin metabolism; Pantothenate and CoA biosynthesis; Porphyrin metabolism; Terpenoid backbone biosynthesis; Biosynthesis of various other secondary metabolites; Biosynthesis of various plant secondary metabolites
